796943.122 (emmamglass/ProbioticsAndWomensHealth): Amino sugar and nucleotide sugar metabolism
Organism: Oribacterium parvum ACB1
18 reactions and 17 genes.
The model file names no subsystems; reactions are grouped by the subsystem or pathway that their identifiers have in BiGG, VMH, KEGG or MetaCyc, so a group may be only a fragment of its pathway.
Gene identifiers with a prefix, such as sgo:SGO_0124, appear to be sequence matches in KEGG and can belong to other species.

1. N-Acetylneuraminate pyruvate-lyase (N-acetyl-D-mannosamine-forming), EC 4.1.3.3
   5-acetamido-3,5-dideoxy-D-glycero-beta-D-galacto-non-2-ulopyranosonate <=> N-Acetyl-D-mannosamine + Pyruvate  (cytosol)
   Genes: sgo:SGO_0124

2. CDP-4-dehydro-3,6-dideoxy-D-glucose:NAD+ 3-oxydoreductase, EC 1.17.1.1
   CDP-4-dehydro-3,6-dideoxy-D-glucose + H2O + NAD <=> CDP-4-dehydro-6-deoxy-D-glucose + NADH + H+  (cytosol)
   Genes: pxv:FXF36_03205

3. CDP-4-dehydro-3,6-dideoxy-D-glucose:NADP+ 3-oxydoreductase, EC 1.17.1.1
   H2O + NADP + CDP-4-dehydro-3,6-dideoxy-D-glucose <=> NADPH + H+ + CDP-4-dehydro-6-deoxy-D-glucose  (cytosol)
   Genes: pxv:FXF36_03205

4. chitobiose N-acetylglucosaminohydrolase, EC 3.2.1.52
   Chitobiose + H2O <=> 2 N-Acetyl-beta-D-glucosamine  (cytosol)
   Genes: abra:BN85314460 or aaxa:NCTC10138_00181 or pmuc:ING2E5A_2261

5. Protein-N(pai)-phosphohistidine:sugar N(pai)-phosphotransferase, EC 2.7.1.69
   N-Acetyl-beta-D-glucosamine + Protein N-pros-phosphohistidine <=> N-Acetyl-D-glucosamine 6-phosphate + Protein histidine  (cytosol)
   Genes: pxv:FXF36_08300

6. N-Acetyl-D-glucosamine-6-phosphate amidohydrolase, EC 3.5.1.25
   H2O + N-Acetyl-D-glucosamine 6-phosphate <=> Acetate + D-Glucosamine phosphate  (cytosol)
   Genes: csci:HDCHBGLK_02036

7. Glucosamine-Phosphate N-Acetyltransferase, EC 2.3.1.4
   D-Glucosamine phosphate + Acetyl-CoA => N-Acetyl-D-glucosamine 6-phosphate + CoA + H+  (cytosol)
   Genes: nic:DSQ20_03005

8. N-Acetyl-D-glucosamine 6-phosphate 2-epimerase, EC 5.1.3.9
   N-Acetyl-D-glucosamine 6-phosphate <=> N-Acetylmannosamine 6-phosphate  (cytosol)
   Genes: rto:RTO_23810

9. D-Glucosamine-6-Phosphate Aminohydrolase (Ketol Isomerizing), EC 3.5.99.6
   H2O + D-Glucosamine phosphate <=> NH3 + 6-O-phosphonato-beta-D-fructofuranose  (cytosol)
   Genes: byl:A4V09_00540

10. Phosphoglucosamine Mutase, EC 5.4.2.10
   D-Glucosamine phosphate <=> D-Glucosamine1-phosphate  (cytosol)
   Genes: cso:CLS_36590

11. Glucosamine-1-Phosphate N-Acetyltransferase, EC 2.3.1.157
   Acetyl-CoA + D-Glucosamine1-phosphate => CoA + H+ + N-Acetyl-D-glucosamine1-phosphate  (cytosol)
   Genes: deh:cbdbA499

12. Udp-N-Acetylglucosamine Diphosphorylase, EC 2.7.7.23
   UTP + N-Acetyl-D-glucosamine1-phosphate <=> PPi + UDP-N-acetylglucosamine  (cytosol)
   Genes: deh:cbdbA499

13. Phosphoenolpyruvate:Udp-N-Acetyl-D-Glucosamine 1-Carboxyvinyl-Transferase, EC 2.5.1.7
   UDP-N-acetylglucosamine + Phosphoenolpyruvate => UDP-N-acetylglucosamine enolpyruvate + Phosphate  (cytosol)
   Genes: cso:CLS_10440 or sna:Snas_3182

14. UDP-N-acetylmuramate:NADP+ oxidoreductase, EC 1.1.1.158, 1.3.1.98
   UDP-MurNAc + NADP <=> NADPH + H+ + UDP-N-acetylglucosamine enolpyruvate  (cytosol)
   Genes: apr:Apre_0671

15. UDP-N-acetylmuramate:NADP+ oxidoreductase, EC 1.1.1.158, 1.3.1.98
   UDP-MurNAc + NAD <=> NADH + H+ + UDP-N-acetylglucosamine enolpyruvate  (cytosol)
   Genes: apr:Apre_0671

16. Udp-N-Acetylglucosamine Hydro-Lyase (Inverting; Udp-2-Acetamido-2,6-Dideoxy-Beta-L-Arabino-Hexos-4-Ulose-Forming), EC 4.2.1.115
   UDP-N-acetylglucosamine => UDP-2-acetamido-2,6-dideoxy-beta-L-arabino-4-hexulose + H2O  (cytosol)
   Genes: halp:DOS48_05285

17. UDP-N-acetyl-D-glucosamine 2-epimerase, EC 5.1.3.14
   UDP-N-acetylglucosamine <=> UDP-N-acetyl-D-mannosamine  (cytosol)

18. CDPglucose 4,6-hydro-lyase, EC 4.2.1.45
   CDP-glucose => CDP-4-dehydro-6-deoxy-D-glucose + H2O  (cytosol)
   Genes: lacy:A4V08_12865